Reactions with no subsystem in Komagataella phaffii GS115 (part 23 of 115)
Subsystem of modelPP_PH20 (edkerk/pcSecYeastSpecies), a genome-scale metabolic model of Komagataella phaffii GS115. It holds 18090 reactions and 849 genes.

4408. PAS chr1-1 0420 M8 GLNG Golgi N linked glycosylation I sec Och1p complex
   GDP-D-mannose + PAS_chr1-1_0420_M8 -> GDP + PAS_chr1-1_0420_M8_GNG_G1  (Golgi)

4409. PAS chr1-1 0420 M8 GLNG Golgi N linked glycosylation II sec MPOLI complex
   1.8 GDP-D-mannose + PAS_chr1-1_0420_M8_GNG_G1 -> 1.8 GDP + PAS_chr1-1_0420_M8_GNG_G2  (Golgi)

4410. PAS chr1-1 0420 M8 GLNG Golgi N linked glycosylation III sec MPoLII complex
   6 GDP-D-mannose + PAS_chr1-1_0420_M8_GNG_G2 -> 6 GDP + PAS_chr1-1_0420_M8_GNG_G3  (Golgi)

4411. PAS chr1-1 0420 M8 GLNG Golgi N linked glycosylation II sec Mnn2pA complex
   0.2 GDP-D-mannose + PAS_chr1-1_0420_M8_GNG_G3 -> 0.2 GDP + PAS_chr1-1_0420_M8_GNG_G4  (Golgi)

4412. PAS_chr1-1_0420_M8_GNG_G4 Mature
   PAS_chr1-1_0420_M8_GNG_G4 -> PAS_chr1-1_0420_M8_GNG_G4_mature  (Golgi)

4413. PAS chr1-1 0420 M8 GLNG Golgi N linked glycosylation II sec Mnn2pB complex
   0.2 GDP-D-mannose + PAS_chr1-1_0420_M8_GNG_G3 -> 0.2 GDP + PAS_chr1-1_0420_M8_GNG_G4  (Golgi)

4414. PAS chr1-1 0420 M8 GLNG Golgi N linked glycosylation II sec Mnn2pC complex
   0.2 GDP-D-mannose + PAS_chr1-1_0420_M8_GNG_G3 -> 0.2 GDP + PAS_chr1-1_0420_M8_GNG_G4  (Golgi)

4415. PAS_chr1-1_0428_degradation_misfolding_c
   PAS_chr1-1_0428_misfolding -> PAS_chr1-1_0428_subunit  (cytoplasm)

4416. r_PAS_chr1-1_0428_subunit_degradation
   1415 H2O + 1415 ATP + PAS_chr1-1_0428_subunit -> 1415 H+ + 1415 Phosphate + 34 L-Glutamine + 57 L-Glutamate + 1415 ADP + 36 L-Methionine + 80 L-Serine + 85 L-Alanine + 73 L-Aspartate + 66 Glycine + 47 L-Asparagine + 43 L-Arginine + 16 L-Tryptophan + 51 L-Phenylalanine + 62 L-Lysine + 28 L-Tyrosine + 60 L-Threonine + 18 L-Cysteine + 85 L-Leucine + 20 L-Histidine + 108 L-Valine + 47 L-Proline + 74 L-Isoleucine  (cytoplasm)

4417. PAS chr1-1 0428 M8 GLNG Golgi N linked glycosylation I sec Och1p complex
   2 GDP-D-mannose + PAS_chr1-1_0428_M8 -> 2 GDP + PAS_chr1-1_0428_M8_GNG_G1  (Golgi)

4418. PAS chr1-1 0428 M8 GLNG Golgi N linked glycosylation II sec MPOLI complex
   3.6 GDP-D-mannose + PAS_chr1-1_0428_M8_GNG_G1 -> 3.6 GDP + PAS_chr1-1_0428_M8_GNG_G2  (Golgi)

4419. PAS chr1-1 0428 M8 GLNG Golgi N linked glycosylation III sec MPoLII complex
   12 GDP-D-mannose + PAS_chr1-1_0428_M8_GNG_G2 -> 12 GDP + PAS_chr1-1_0428_M8_GNG_G3  (Golgi)

4420. PAS chr1-1 0428 M8 GLNG Golgi N linked glycosylation II sec Mnn2pA complex
   0.4 GDP-D-mannose + PAS_chr1-1_0428_M8_GNG_G3 -> 0.4 GDP + PAS_chr1-1_0428_M8_GNG_G4  (Golgi)

4421. PAS_chr1-1_0428_M8_GNG_G4 Mature
   PAS_chr1-1_0428_M8_GNG_G4 -> PAS_chr1-1_0428_M8_GNG_G4_mature  (Golgi)

4422. PAS chr1-1 0428 M8 GLNG Golgi N linked glycosylation II sec Mnn2pB complex
   0.4 GDP-D-mannose + PAS_chr1-1_0428_M8_GNG_G3 -> 0.4 GDP + PAS_chr1-1_0428_M8_GNG_G4  (Golgi)

4423. PAS chr1-1 0428 M8 GLNG Golgi N linked glycosylation II sec Mnn2pC complex
   0.4 GDP-D-mannose + PAS_chr1-1_0428_M8_GNG_G3 -> 0.4 GDP + PAS_chr1-1_0428_M8_GNG_G4  (Golgi)

4424. PAS_chr1-1_0432 folding into m
   PAS_chr1-1_0432_peptide -> PAS_chr1-1_0432_folding  (mitochondrion)

4425. PAS_chr1-1_0432 Misfolding
   PAS_chr1-1_0432_folding -> PAS_chr1-1_0432_misfolding  (mitochondrion)

4426. PAS_chr1-1_0432 Misfolding
   PAS_chr1-1_0432_misfolding -> PAS_chr1-1_0432_subunit  (mitochondrion)

4427. PAS_chr1-1_0447_DSB_PDI_BIP_NEFS_complex Formation of folding complex with Kar2ATP and disulfide bond formation
   9.175 ATP + 9.175 H2O + PAS_chr1-1_0447 -> 9.175 ADP + 9.175 Phosphate + 9.175 H+ + PAS_chr1-1_0447_Kar2ATPcplx  (endoplasmic reticulum)

4428. PAS_chr1-1_0447_degradation_misfolding_c
   PAS_chr1-1_0447_misfolding -> PAS_chr1-1_0447_subunit  (cytoplasm)

4429. r_PAS_chr1-1_0447_subunit_degradation
   477 H2O + 477 ATP + PAS_chr1-1_0447_subunit -> 477 H+ + 477 Phosphate + 9 L-Glutamine + 27 L-Glutamate + 477 ADP + 2 L-Methionine + 21 L-Serine + 29 L-Alanine + 25 L-Aspartate + 23 Glycine + 13 L-Asparagine + 16 L-Arginine + 5 L-Tryptophan + 19 L-Phenylalanine + 26 L-Lysine + 8 L-Tyrosine + 21 L-Threonine + 3 L-Cysteine + 36 L-Leucine + 10 L-Histidine + 26 L-Valine + 26 L-Proline + 23 L-Isoleucine  (cytoplasm)

4430. PAS chr1-1 0447 DSB OG M1 M8 GLNG Golgi N linked glycosylation I sec Och1p complex
   GDP-D-mannose + PAS_chr1-1_0447_DSB_OG_M1_M8 -> GDP + PAS_chr1-1_0447_DSB_OG_M1_M8_GNG_G1  (Golgi)

4431. PAS chr1-1 0447 DSB OG M1 M8 GLNG Golgi N linked glycosylation II sec MPOLI complex
   1.8 GDP-D-mannose + PAS_chr1-1_0447_DSB_OG_M1_M8_GNG_G1 -> 1.8 GDP + PAS_chr1-1_0447_DSB_OG_M1_M8_GNG_G2  (Golgi)

4432. PAS chr1-1 0447 DSB OG M1 M8 GLNG Golgi N linked glycosylation III sec MPoLII complex
   6 GDP-D-mannose + PAS_chr1-1_0447_DSB_OG_M1_M8_GNG_G2 -> 6 GDP + PAS_chr1-1_0447_DSB_OG_M1_M8_GNG_G3  (Golgi)

4433. PAS chr1-1 0447 DSB OG M1 M8 GLNG Golgi N linked glycosylation II sec Mnn2pA complex
   0.2 GDP-D-mannose + PAS_chr1-1_0447_DSB_OG_M1_M8_GNG_G3 -> 0.2 GDP + PAS_chr1-1_0447_DSB_OG_M1_M8_GNG_G4  (Golgi)

4434. PAS chr1-1 0447 DSB OG M1 M8 GNG G4 GLOG Golgi O linked manosylation I sec KTR complex
   4 GDP-D-mannose + PAS_chr1-1_0447_DSB_OG_M1_M8_GNG_G4 -> 4 GDP + PAS_chr1-1_0447_DSB_OG_M1_M8_GNG_G4_GOG_G1  (Golgi)

4435. PAS_chr1-1_0447_DSB_OG_M1_M8_GNG_G4_GOG_G1 Mature
   PAS_chr1-1_0447_DSB_OG_M1_M8_GNG_G4_GOG_G1 -> PAS_chr1-1_0447_DSB_OG_M1_M8_GNG_G4_GOG_G1_mature  (Golgi)

4436. PAS chr1-1 0447 DSB OG M1 M8 GLNG Golgi N linked glycosylation II sec Mnn2pB complex
   0.2 GDP-D-mannose + PAS_chr1-1_0447_DSB_OG_M1_M8_GNG_G3 -> 0.2 GDP + PAS_chr1-1_0447_DSB_OG_M1_M8_GNG_G4  (Golgi)

4437. PAS chr1-1 0447 DSB OG M1 M8 GLNG Golgi N linked glycosylation II sec Mnn2pC complex
   0.2 GDP-D-mannose + PAS_chr1-1_0447_DSB_OG_M1_M8_GNG_G3 -> 0.2 GDP + PAS_chr1-1_0447_DSB_OG_M1_M8_GNG_G4  (Golgi)

4438. PAS chr1-1 0459 GPI G6 ERAD sec Dsk2p Rad23p Uba1p complex
   PAS_chr1-1_0459_GPI_G6_misf_G6 -> PAS_chr1-1_0459_misfolding  (cytoplasm)

4439. PAS_chr1-1_0459_degradation_misfolding_c
   PAS_chr1-1_0459_misfolding -> PAS_chr1-1_0459_subunit  (cytoplasm)

4440. r_PAS_chr1-1_0459_subunit_degradation
   310 H2O + 310 ATP + PAS_chr1-1_0459_subunit -> 310 H+ + 310 Phosphate + 7 L-Glutamine + 17 L-Glutamate + 310 ADP + 3 L-Methionine + 14 L-Serine + 19 L-Alanine + 14 L-Aspartate + 17 Glycine + 7 L-Asparagine + 11 L-Arginine + 2 L-Tryptophan + 17 L-Phenylalanine + 16 L-Lysine + 6 L-Tyrosine + 9 L-Threonine + L-Cysteine + 32 L-Leucine + 2 L-Histidine + 26 L-Valine + 9 L-Proline + 11 L-Isoleucine  (cytoplasm)

4441. PAS_chr1-1_0459_GPI_G6 Mature
   PAS_chr1-1_0459_GPI_G6 -> PAS_chr1-1_0459_GPI_G6_mature  (Golgi)

4442. PAS_chr1-1_0459_GPI_G6_mature_GLER3_final demand
   PAS_chr1-1_0459_mature -> PAS_chr1-1_0459_folding  (endoplasmic reticulum)

4443. PAS_chr1-1_0475 folding into m
   PAS_chr1-1_0475_peptide -> PAS_chr1-1_0475_folding  (mitochondrion)

4444. PAS_chr1-1_0475 Misfolding
   PAS_chr1-1_0475_folding -> PAS_chr1-1_0475_misfolding  (mitochondrion)

4445. PAS_chr1-1_0475 Misfolding
   PAS_chr1-1_0475_misfolding -> PAS_chr1-1_0475_subunit  (mitochondrion)

4446. PAS_chr1-1_0484 folding into m
   PAS_chr1-1_0484_peptide -> PAS_chr1-1_0484_folding  (mitochondrion)

4447. PAS_chr1-1_0484 Misfolding
   PAS_chr1-1_0484_folding -> PAS_chr1-1_0484_misfolding  (mitochondrion)

4448. PAS_chr1-1_0484 Misfolding
   PAS_chr1-1_0484_misfolding -> PAS_chr1-1_0484_subunit  (mitochondrion)

4449. PAS_chr1-1_0498_degradation_misfolding_c
   PAS_chr1-1_0498_misfolding -> PAS_chr1-1_0498_subunit  (cytoplasm)

4450. r_PAS_chr1-1_0498_subunit_degradation
   332 H2O + 332 ATP + PAS_chr1-1_0498_subunit -> 332 H+ + 332 Phosphate + 9 L-Glutamine + 6 L-Glutamate + 332 ADP + 2 L-Methionine + 18 L-Serine + 18 L-Alanine + 10 L-Aspartate + 19 Glycine + 7 L-Asparagine + 10 L-Arginine + 8 L-Tryptophan + 19 L-Phenylalanine + 14 L-Lysine + 10 L-Tyrosine + 17 L-Threonine + 8 L-Cysteine + 30 L-Leucine + 5 L-Histidine + 16 L-Valine + 18 L-Proline + 13 L-Isoleucine  (cytoplasm)

4451. PAS chr1-1 0498 OG M1 GLOG Golgi O linked manosylation I sec KTR complex
   2 GDP-D-mannose + PAS_chr1-1_0498_OG_M1 -> 2 GDP + PAS_chr1-1_0498_OG_M1_GOG_G1  (Golgi)

4452. PAS_chr1-1_0498_OG_M1_GOG_G1 Mature
   PAS_chr1-1_0498_OG_M1_GOG_G1 -> PAS_chr1-1_0498_OG_M1_GOG_G1_mature  (Golgi)

4453. PAS_chr1-3_0024 folding into m
   PAS_chr1-3_0024_peptide -> PAS_chr1-3_0024_folding  (mitochondrion)

4454. PAS_chr1-3_0024 Misfolding
   PAS_chr1-3_0024_folding -> PAS_chr1-3_0024_misfolding  (mitochondrion)

4455. PAS_chr1-3_0024 Misfolding
   PAS_chr1-3_0024_misfolding -> PAS_chr1-3_0024_subunit  (mitochondrion)

4456. PAS_chr1-3_0052 folding into m
   PAS_chr1-3_0052_peptide -> PAS_chr1-3_0052_folding  (mitochondrion)

4457. PAS_chr1-3_0052 Misfolding
   PAS_chr1-3_0052_folding -> PAS_chr1-3_0052_misfolding  (mitochondrion)

4458. PAS_chr1-3_0052 Misfolding
   PAS_chr1-3_0052_misfolding -> PAS_chr1-3_0052_subunit  (mitochondrion)

4459. PAS_chr1-3_0066_degradation_misfolding_c
   PAS_chr1-3_0066_misfolding -> PAS_chr1-3_0066_subunit  (cytoplasm)

4460. r_PAS_chr1-3_0066_subunit_degradation
   1110 H2O + 1110 ATP + PAS_chr1-3_0066_subunit -> 1110 H+ + 1110 Phosphate + 37 L-Glutamine + 47 L-Glutamate + 1110 ADP + 23 L-Methionine + 70 L-Serine + 39 L-Alanine + 48 L-Aspartate + 50 Glycine + 48 L-Asparagine + 36 L-Arginine + 13 L-Tryptophan + 58 L-Phenylalanine + 36 L-Lysine + 34 L-Tyrosine + 49 L-Threonine + 7 L-Cysteine + 96 L-Leucine + 21 L-Histidine + 59 L-Valine + 21 L-Proline + 63 L-Isoleucine  (cytoplasm)

4461. PAS chr1-3 0066 M8 GLNG Golgi N linked glycosylation I sec Och1p complex
   2 GDP-D-mannose + PAS_chr1-3_0066_M8 -> 2 GDP + PAS_chr1-3_0066_M8_GNG_G1  (Golgi)

4462. PAS chr1-3 0066 M8 GLNG Golgi N linked glycosylation II sec MPOLI complex
   3.6 GDP-D-mannose + PAS_chr1-3_0066_M8_GNG_G1 -> 3.6 GDP + PAS_chr1-3_0066_M8_GNG_G2  (Golgi)

4463. PAS chr1-3 0066 M8 GLNG Golgi N linked glycosylation III sec MPoLII complex
   12 GDP-D-mannose + PAS_chr1-3_0066_M8_GNG_G2 -> 12 GDP + PAS_chr1-3_0066_M8_GNG_G3  (Golgi)

4464. PAS chr1-3 0066 M8 GLNG Golgi N linked glycosylation II sec Mnn2pA complex
   0.4 GDP-D-mannose + PAS_chr1-3_0066_M8_GNG_G3 -> 0.4 GDP + PAS_chr1-3_0066_M8_GNG_G4  (Golgi)

4465. PAS_chr1-3_0066_M8_GNG_G4 Mature
   PAS_chr1-3_0066_M8_GNG_G4 -> PAS_chr1-3_0066_M8_GNG_G4_mature  (Golgi)

4466. PAS chr1-3 0066 M8 GLNG Golgi N linked glycosylation II sec Mnn2pB complex
   0.4 GDP-D-mannose + PAS_chr1-3_0066_M8_GNG_G3 -> 0.4 GDP + PAS_chr1-3_0066_M8_GNG_G4  (Golgi)

4467. PAS chr1-3 0066 M8 GLNG Golgi N linked glycosylation II sec Mnn2pC complex
   0.4 GDP-D-mannose + PAS_chr1-3_0066_M8_GNG_G3 -> 0.4 GDP + PAS_chr1-3_0066_M8_GNG_G4  (Golgi)

4468. PAS_chr1-3_0070 folding into m
   PAS_chr1-3_0070_peptide -> PAS_chr1-3_0070_folding  (mitochondrion)

4469. PAS_chr1-3_0070 Misfolding
   PAS_chr1-3_0070_folding -> PAS_chr1-3_0070_misfolding  (mitochondrion)

4470. PAS_chr1-3_0070 Misfolding
   PAS_chr1-3_0070_misfolding -> PAS_chr1-3_0070_subunit  (mitochondrion)

4471. PAS chr1-3 0081 ERAD misfold sec Kar2p complex
   17 ATP + 17 H2O + PAS_chr1-3_0081 -> 17 ADP + 17 Phosphate + 17 H+ + PAS_chr1-3_0081_misf  (endoplasmic reticulum)

4472. PAS_chr1-3_0081_ERAD2B
   PAS_chr1-3_0081_misf -> PAS_chr1-3_0081_misf_G1  (endoplasmic reticulum)

4473. PAS_chr1-3_0081_ER no real function3
   PAS_chr1-3_0081_misf_G1 -> PAS_chr1-3_0081_misf_G2  (endoplasmic reticulum)

4474. PAS_chr1-3_0081_ER no real function4
   PAS_chr1-3_0081_misf_G2 -> PAS_chr1-3_0081_misf_G3  (endoplasmic reticulum)

4475. PAS chr1-3 0081 GPImisfoldII
   PAS_chr1-3_0081_misf_G3 -> PAS_chr1-3_0081_misf_G4  (endoplasmic reticulum)

4476. PAS chr1-3 0081 sec Ubc6p Ubc7p Hrd1p Hrd3p Der1p complex
   PAS_chr1-3_0081_misf_G4 -> PAS_chr1-3_0081_misf_G5  (endoplasmic reticulum)

4477. PAS_chr1-3_0081_ERADM2_sec_Ubc6p_Ubc7p_Doa10p_complex
   PAS_chr1-3_0081_misf_G4 -> PAS_chr1-3_0081_misf_G5  (endoplasmic reticulum)

4478. PAS_chr1-3_0081_cycle_accumulation
   PAS_chr1-3_0081_misf -> PAS_chr1-3_0081_misf2  (endoplasmic reticulum)

4479. PAS chr1-3 0081 cycle accumulation sec acc kar2p complex
   170 ATP + 170 H2O + PAS_chr1-3_0081_misf2 -> 170 ADP + 170 Phosphate + 170 H+ + PAS_chr1-3_0081_misfolding_acc  (endoplasmic reticulum)

4480. PAS chr1-3 0081 ERAD sec Dsk2p Rad23p Uba1p complex
   PAS_chr1-3_0081_misf_G6 -> PAS_chr1-3_0081_misfolding  (cytoplasm)

4481. PAS_chr1-3_0081_degradation_misfolding_c
   PAS_chr1-3_0081_misfolding -> PAS_chr1-3_0081_subunit  (cytoplasm)

4482. r_PAS_chr1-3_0081_subunit_degradation
   859 H2O + 859 ATP + PAS_chr1-3_0081_subunit -> 859 H+ + 859 Phosphate + 21 L-Glutamine + 48 L-Glutamate + 859 ADP + 13 L-Methionine + 51 L-Serine + 50 L-Alanine + 22 L-Aspartate + 36 Glycine + 22 L-Asparagine + 35 L-Arginine + 3 L-Tryptophan + 29 L-Phenylalanine + 51 L-Lysine + 21 L-Tyrosine + 43 L-Threonine + 8 L-Cysteine + 71 L-Leucine + 11 L-Histidine + 47 L-Valine + 33 L-Proline + 47 L-Isoleucine  (cytoplasm)

4483. PAS_chr1-3_0081_COPII_TransM_ERGL1B_sec_Sec12p_Sar1p_Sec23p_Sec24p_Bet1p_Bos1p_complex Pre budding complex forming for soluble proteins
   H2O + GTP + PAS_chr1-3_0081 -> Phosphate + H+ + GDP + PAS_chr1-3_0081_COP_coated  (endoplasmic reticulum)

4484. PAS_chr1-3_0081_COPII_TransM_ERGL1B_sec_Sec12p_Sar1p_Shl23p_Lst1p_Bet1p_Bos1p_complex Pre budding complex forming for soluble proteins
   H2O + GTP + PAS_chr1-3_0081 -> Phosphate + H+ + GDP + PAS_chr1-3_0081_COP_coated  (endoplasmic reticulum)

4485. PAS_chr1-3_0081 Mature
   PAS_chr1-3_0081 -> PAS_chr1-3_0081_mature  (Golgi)

4486. PAS_chr1-3_0083 folding into n
   PAS_chr1-3_0083_peptide -> PAS_chr1-3_0083_folding  (nucleus)

4487. DNA_no_1_fwd_complex_formation
   PAS_chr3_0765_folding [nucleus] + PAS_chr3_0703_folding [mitochondrion] + PAS_chr2-1_0868_folding [nucleus] + PAS_chr2-1_0163_folding [nucleus] + PAS_chr2-1_0100_folding [nucleus] + PAS_chr2-1_0697_folding [nucleus] + PAS_chr2-2_0349_folding [nucleus] + PAS_chr1-4_0703_folding [nucleus] + PAS_chr4_0229_folding [nucleus] + PAS_chr1-3_0083_folding [nucleus] -> DNA_no_1_fwd_complex [cytoplasm]

4488. PAS_chr1-3_0083 Misfolding
   PAS_chr1-3_0083_folding -> PAS_chr1-3_0083_misfolding  (nucleus)

4489. PAS_chr1-3_0083 Misfolding
   PAS_chr1-3_0083_misfolding -> PAS_chr1-3_0083_subunit  (nucleus)

4490. PAS_chr1-3_0094 folding into m
   PAS_chr1-3_0094_peptide -> PAS_chr1-3_0094_folding  (mitochondrion)

4491. PAS_chr1-3_0094 Misfolding
   PAS_chr1-3_0094_folding -> PAS_chr1-3_0094_misfolding  (mitochondrion)

4492. PAS_chr1-3_0094 Misfolding
   PAS_chr1-3_0094_misfolding -> PAS_chr1-3_0094_subunit  (mitochondrion)

4493. PAS_chr1-3_0104 folding into m
   PAS_chr1-3_0104_peptide -> PAS_chr1-3_0104_folding  (mitochondrion)

4494. PAS_chr1-3_0104 Misfolding
   PAS_chr1-3_0104_folding -> PAS_chr1-3_0104_misfolding  (mitochondrion)

4495. PAS_chr1-3_0104 Misfolding
   PAS_chr1-3_0104_misfolding -> PAS_chr1-3_0104_subunit  (mitochondrion)

4496. PAS chr1-3 0117 ERAD misfold sec Kar2p complex
   2 ATP + 2 H2O + PAS_chr1-3_0117 -> 2 ADP + 2 Phosphate + 2 H+ + PAS_chr1-3_0117_misf  (endoplasmic reticulum)

4497. PAS_chr1-3_0117_ERAD2B
   PAS_chr1-3_0117_misf -> PAS_chr1-3_0117_misf_G1  (endoplasmic reticulum)

4498. PAS_chr1-3_0117_ER no real function3
   PAS_chr1-3_0117_misf_G1 -> PAS_chr1-3_0117_misf_G2  (endoplasmic reticulum)

4499. PAS_chr1-3_0117_ER no real function4
   PAS_chr1-3_0117_misf_G2 -> PAS_chr1-3_0117_misf_G3  (endoplasmic reticulum)

4500. PAS chr1-3 0117 GPImisfoldII
   PAS_chr1-3_0117_misf_G3 -> PAS_chr1-3_0117_misf_G4  (endoplasmic reticulum)

4501. PAS_chr1-3_0117_Survaliancecplx formation of misfoled protein_Yos9p_Hrd3p_Hrd1p_Usa1p_Der1p
   PAS_chr1-3_0117_misf_G4 -> PAS_chr1-3_0117_misf_G5  (endoplasmic reticulum)

4502. PAS_chr1-3_0117_cycle_accumulation
   PAS_chr1-3_0117_misf -> PAS_chr1-3_0117_misf2  (endoplasmic reticulum)

4503. PAS chr1-3 0117 cycle accumulation sec acc kar2p complex
   20 ATP + 20 H2O + PAS_chr1-3_0117_misf2 -> 20 ADP + 20 Phosphate + 20 H+ + PAS_chr1-3_0117_misfolding_acc  (endoplasmic reticulum)

4504. PAS chr1-3 0117 ERAD sec Dsk2p Rad23p Uba1p complex
   PAS_chr1-3_0117_misf_G6 -> PAS_chr1-3_0117_misfolding  (cytoplasm)

4505. PAS_chr1-3_0117_degradation_misfolding_c
   PAS_chr1-3_0117_misfolding -> PAS_chr1-3_0117_subunit  (cytoplasm)

4506. r_PAS_chr1-3_0117_subunit_degradation
   75 H2O + 75 ATP + PAS_chr1-3_0117_subunit -> 75 H+ + 75 Phosphate + L-Glutamate + 75 ADP + 3 L-Methionine + L-Serine + 6 L-Alanine + 5 L-Aspartate + 3 Glycine + 2 L-Asparagine + 5 L-Arginine + 3 L-Phenylalanine + 2 L-Lysine + 4 L-Tyrosine + 4 L-Threonine + 6 L-Leucine + 3 L-Histidine + 3 L-Valine + 7 L-Proline + L-Isoleucine  (cytoplasm)

4507. PAS_chr1-3_0117_COPII_TransM_ERGL1B_sec_Sec12p_Sar1p_Sec23p_Sec24p_Bet1p_Bos1p_complex Pre budding complex forming for soluble proteins
   H2O + GTP + PAS_chr1-3_0117 -> Phosphate + H+ + GDP + PAS_chr1-3_0117_COP_coated  (endoplasmic reticulum)

4508. PAS_chr1-3_0117_COPII_TransM_ERGL1B_sec_Sec12p_Sar1p_Shl23p_Lst1p_Bet1p_Bos1p_complex Pre budding complex forming for soluble proteins
   H2O + GTP + PAS_chr1-3_0117 -> Phosphate + H+ + GDP + PAS_chr1-3_0117_COP_coated  (endoplasmic reticulum)

4509. PAS_chr1-3_0117 Mature
   PAS_chr1-3_0117 -> PAS_chr1-3_0117_mature  (Golgi)

4510. PAS_chr1-3_0138_degradation_misfolding_c
   PAS_chr1-3_0138_misfolding -> PAS_chr1-3_0138_subunit  (cytoplasm)

4511. r_PAS_chr1-3_0138_subunit_degradation
   494 H2O + 494 ATP + PAS_chr1-3_0138_subunit -> 494 H+ + 494 Phosphate + 16 L-Glutamine + 27 L-Glutamate + 494 ADP + 13 L-Methionine + 33 L-Serine + 13 L-Alanine + 32 L-Aspartate + 22 Glycine + 18 L-Asparagine + 17 L-Arginine + 6 L-Tryptophan + 26 L-Phenylalanine + 25 L-Lysine + 23 L-Tyrosine + 16 L-Threonine + 7 L-Cysteine + 28 L-Leucine + 8 L-Histidine + 18 L-Valine + 13 L-Proline + 20 L-Isoleucine  (cytoplasm)

4512. PAS chr1-3 0138 M8 GLNG Golgi N linked glycosylation I sec Och1p complex
   2 GDP-D-mannose + PAS_chr1-3_0138_M8 -> 2 GDP + PAS_chr1-3_0138_M8_GNG_G1  (Golgi)

4513. PAS chr1-3 0138 M8 GLNG Golgi N linked glycosylation II sec MPOLI complex
   3.6 GDP-D-mannose + PAS_chr1-3_0138_M8_GNG_G1 -> 3.6 GDP + PAS_chr1-3_0138_M8_GNG_G2  (Golgi)

4514. PAS chr1-3 0138 M8 GLNG Golgi N linked glycosylation III sec MPoLII complex
   12 GDP-D-mannose + PAS_chr1-3_0138_M8_GNG_G2 -> 12 GDP + PAS_chr1-3_0138_M8_GNG_G3  (Golgi)

4515. PAS chr1-3 0138 M8 GLNG Golgi N linked glycosylation II sec Mnn2pA complex
   0.4 GDP-D-mannose + PAS_chr1-3_0138_M8_GNG_G3 -> 0.4 GDP + PAS_chr1-3_0138_M8_GNG_G4  (Golgi)

4516. PAS_chr1-3_0138_M8_GNG_G4 Mature
   PAS_chr1-3_0138_M8_GNG_G4 -> PAS_chr1-3_0138_M8_GNG_G4_mature  (Golgi)

4517. PAS chr1-3 0138 M8 GLNG Golgi N linked glycosylation II sec Mnn2pB complex
   0.4 GDP-D-mannose + PAS_chr1-3_0138_M8_GNG_G3 -> 0.4 GDP + PAS_chr1-3_0138_M8_GNG_G4  (Golgi)

4518. PAS chr1-3 0138 M8 GLNG Golgi N linked glycosylation II sec Mnn2pC complex
   0.4 GDP-D-mannose + PAS_chr1-3_0138_M8_GNG_G3 -> 0.4 GDP + PAS_chr1-3_0138_M8_GNG_G4  (Golgi)

4519. PAS_chr1-3_0153_degradation_misfolding_c
   PAS_chr1-3_0153_misfolding -> PAS_chr1-3_0153_subunit  (cytoplasm)

4520. r_PAS_chr1-3_0153_subunit_degradation
   633 H2O + 633 ATP + PAS_chr1-3_0153_subunit -> 633 H+ + 633 Phosphate + 9 L-Glutamine + 16 L-Glutamate + 633 ADP + 13 L-Methionine + 41 L-Serine + 25 L-Alanine + 10 L-Aspartate + 47 Glycine + 22 L-Asparagine + 20 L-Arginine + 10 L-Tryptophan + 37 L-Phenylalanine + 12 L-Lysine + 22 L-Tyrosine + 29 L-Threonine + 10 L-Cysteine + 61 L-Leucine + 6 L-Histidine + 32 L-Valine + 18 L-Proline + 48 L-Isoleucine  (cytoplasm)

4521. PAS chr1-3 0153 M8 GLNG Golgi N linked glycosylation I sec Och1p complex
   2 GDP-D-mannose + PAS_chr1-3_0153_M8 -> 2 GDP + PAS_chr1-3_0153_M8_GNG_G1  (Golgi)

4522. PAS chr1-3 0153 M8 GLNG Golgi N linked glycosylation II sec MPOLI complex
   3.6 GDP-D-mannose + PAS_chr1-3_0153_M8_GNG_G1 -> 3.6 GDP + PAS_chr1-3_0153_M8_GNG_G2  (Golgi)

4523. PAS chr1-3 0153 M8 GLNG Golgi N linked glycosylation III sec MPoLII complex
   12 GDP-D-mannose + PAS_chr1-3_0153_M8_GNG_G2 -> 12 GDP + PAS_chr1-3_0153_M8_GNG_G3  (Golgi)

4524. PAS chr1-3 0153 M8 GLNG Golgi N linked glycosylation II sec Mnn2pA complex
   0.4 GDP-D-mannose + PAS_chr1-3_0153_M8_GNG_G3 -> 0.4 GDP + PAS_chr1-3_0153_M8_GNG_G4  (Golgi)

4525. PAS_chr1-3_0153_M8_GNG_G4 Mature
   PAS_chr1-3_0153_M8_GNG_G4 -> PAS_chr1-3_0153_M8_GNG_G4_mature  (Golgi)

4526. PAS chr1-3 0153 M8 GLNG Golgi N linked glycosylation II sec Mnn2pB complex
   0.4 GDP-D-mannose + PAS_chr1-3_0153_M8_GNG_G3 -> 0.4 GDP + PAS_chr1-3_0153_M8_GNG_G4  (Golgi)

4527. PAS chr1-3 0153 M8 GLNG Golgi N linked glycosylation II sec Mnn2pC complex
   0.4 GDP-D-mannose + PAS_chr1-3_0153_M8_GNG_G3 -> 0.4 GDP + PAS_chr1-3_0153_M8_GNG_G4  (Golgi)

4528. PAS_chr1-3_0156_degradation_misfolding_c
   PAS_chr1-3_0156_misfolding -> PAS_chr1-3_0156_subunit  (cytoplasm)

4529. r_PAS_chr1-3_0156_subunit_degradation
   347 H2O + 347 ATP + PAS_chr1-3_0156_subunit -> 347 H+ + 347 Phosphate + 9 L-Glutamine + 17 L-Glutamate + 347 ADP + 5 L-Methionine + 20 L-Serine + 16 L-Alanine + 17 L-Aspartate + 14 Glycine + 8 L-Asparagine + 6 L-Arginine + 2 L-Tryptophan + 13 L-Phenylalanine + 25 L-Lysine + 8 L-Tyrosine + 27 L-Threonine + L-Cysteine + 31 L-Leucine + 2 L-Histidine + 20 L-Valine + 13 L-Proline + 14 L-Isoleucine  (cytoplasm)

4530. PAS chr1-3 0156 OG M1 M8 GLNG Golgi N linked glycosylation I sec Och1p complex
   GDP-D-mannose + PAS_chr1-3_0156_OG_M1_M8 -> GDP + PAS_chr1-3_0156_OG_M1_M8_GNG_G1  (Golgi)

4531. PAS chr1-3 0156 OG M1 M8 GLNG Golgi N linked glycosylation II sec MPOLI complex
   1.8 GDP-D-mannose + PAS_chr1-3_0156_OG_M1_M8_GNG_G1 -> 1.8 GDP + PAS_chr1-3_0156_OG_M1_M8_GNG_G2  (Golgi)

4532. PAS chr1-3 0156 OG M1 M8 GLNG Golgi N linked glycosylation III sec MPoLII complex
   6 GDP-D-mannose + PAS_chr1-3_0156_OG_M1_M8_GNG_G2 -> 6 GDP + PAS_chr1-3_0156_OG_M1_M8_GNG_G3  (Golgi)

4533. PAS chr1-3 0156 OG M1 M8 GLNG Golgi N linked glycosylation II sec Mnn2pA complex
   0.2 GDP-D-mannose + PAS_chr1-3_0156_OG_M1_M8_GNG_G3 -> 0.2 GDP + PAS_chr1-3_0156_OG_M1_M8_GNG_G4  (Golgi)

4534. PAS chr1-3 0156 OG M1 M8 GNG G4 GLOG Golgi O linked manosylation I sec KTR complex
   4 GDP-D-mannose + PAS_chr1-3_0156_OG_M1_M8_GNG_G4 -> 4 GDP + PAS_chr1-3_0156_OG_M1_M8_GNG_G4_GOG_G1  (Golgi)

4535. PAS_chr1-3_0156_OG_M1_M8_GNG_G4_GOG_G1 Mature
   PAS_chr1-3_0156_OG_M1_M8_GNG_G4_GOG_G1 -> PAS_chr1-3_0156_OG_M1_M8_GNG_G4_GOG_G1_mature  (Golgi)

4536. PAS chr1-3 0156 OG M1 M8 GLNG Golgi N linked glycosylation II sec Mnn2pB complex
   0.2 GDP-D-mannose + PAS_chr1-3_0156_OG_M1_M8_GNG_G3 -> 0.2 GDP + PAS_chr1-3_0156_OG_M1_M8_GNG_G4  (Golgi)

4537. PAS chr1-3 0156 OG M1 M8 GLNG Golgi N linked glycosylation II sec Mnn2pC complex
   0.2 GDP-D-mannose + PAS_chr1-3_0156_OG_M1_M8_GNG_G3 -> 0.2 GDP + PAS_chr1-3_0156_OG_M1_M8_GNG_G4  (Golgi)

4538. PAS_chr1-3_0185 folding into m
   PAS_chr1-3_0185_peptide -> PAS_chr1-3_0185_folding  (mitochondrion)

4539. PAS_chr1-3_0185 Misfolding
   PAS_chr1-3_0185_folding -> PAS_chr1-3_0185_misfolding  (mitochondrion)

4540. PAS_chr1-3_0185 Misfolding
   PAS_chr1-3_0185_misfolding -> PAS_chr1-3_0185_subunit  (mitochondrion)

4541. PAS_chr1-3_0190 folding into m
   PAS_chr1-3_0190_peptide -> PAS_chr1-3_0190_folding  (mitochondrion)

4542. PAS_chr1-3_0190 Misfolding
   PAS_chr1-3_0190_folding -> PAS_chr1-3_0190_misfolding  (mitochondrion)

4543. PAS_chr1-3_0190 Misfolding
   PAS_chr1-3_0190_misfolding -> PAS_chr1-3_0190_subunit  (mitochondrion)

4544. PAS_chr1-3_0194 folding into m
   PAS_chr1-3_0194_peptide -> PAS_chr1-3_0194_folding  (mitochondrion)

4545. PAS_chr1-3_0194 Misfolding
   PAS_chr1-3_0194_folding -> PAS_chr1-3_0194_misfolding  (mitochondrion)

4546. PAS_chr1-3_0194 Misfolding
   PAS_chr1-3_0194_misfolding -> PAS_chr1-3_0194_subunit  (mitochondrion)

4547. PAS_chr1-3_0206 folding into vm
   PAS_chr1-3_0206_peptide -> PAS_chr1-3_0206_folding  (vacuolar membrane)

4548. PAS_chr1-3_0206 Misfolding
   PAS_chr1-3_0206_folding -> PAS_chr1-3_0206_misfolding  (vacuolar membrane)

4549. PAS_chr1-3_0206 Misfolding
   PAS_chr1-3_0206_misfolding -> PAS_chr1-3_0206_subunit  (vacuolar membrane)

4550. PAS_chr1-3_0210 folding into m
   PAS_chr1-3_0210_peptide -> PAS_chr1-3_0210_folding  (mitochondrion)

4551. PAS_chr1-3_0210 Misfolding
   PAS_chr1-3_0210_folding -> PAS_chr1-3_0210_misfolding  (mitochondrion)

4552. PAS_chr1-3_0210 Misfolding
   PAS_chr1-3_0210_misfolding -> PAS_chr1-3_0210_subunit  (mitochondrion)

4553. PAS_chr1-3_0212_degradation_misfolding_c
   PAS_chr1-3_0212_misfolding -> PAS_chr1-3_0212_subunit  (cytoplasm)

4554. r_PAS_chr1-3_0212_subunit_degradation
   608 H2O + 608 ATP + PAS_chr1-3_0212_subunit -> 608 H+ + 608 Phosphate + 21 L-Glutamine + 24 L-Glutamate + 608 ADP + 13 L-Methionine + 27 L-Serine + 28 L-Alanine + 28 L-Aspartate + 21 Glycine + 18 L-Asparagine + 21 L-Arginine + 9 L-Tryptophan + 21 L-Phenylalanine + 28 L-Lysine + 19 L-Tyrosine + 34 L-Threonine + 6 L-Cysteine + 43 L-Leucine + 16 L-Histidine + 37 L-Valine + 26 L-Proline + 29 L-Isoleucine  (cytoplasm)

4555. PAS chr1-3 0212 OG M1 GLOG Golgi O linked manosylation I sec KTR complex
   2 GDP-D-mannose + PAS_chr1-3_0212_OG_M1 -> 2 GDP + PAS_chr1-3_0212_OG_M1_GOG_G1  (Golgi)

4556. PAS_chr1-3_0212_OG_M1_GOG_G1 Mature
   PAS_chr1-3_0212_OG_M1_GOG_G1 -> PAS_chr1-3_0212_OG_M1_GOG_G1_mature  (Golgi)

4557. PAS chr1-3 0218 ERAD misfold sec Kar2p complex
   9 ATP + 9 H2O + PAS_chr1-3_0218 -> 9 ADP + 9 Phosphate + 9 H+ + PAS_chr1-3_0218_misf  (endoplasmic reticulum)

4558. PAS_chr1-3_0218_ERAD2B
   PAS_chr1-3_0218_misf -> PAS_chr1-3_0218_misf_G1  (endoplasmic reticulum)

4559. PAS_chr1-3_0218_ER no real function3
   PAS_chr1-3_0218_misf_G1 -> PAS_chr1-3_0218_misf_G2  (endoplasmic reticulum)

4560. PAS_chr1-3_0218_ER no real function4
   PAS_chr1-3_0218_misf_G2 -> PAS_chr1-3_0218_misf_G3  (endoplasmic reticulum)

4561. PAS chr1-3 0218 GPImisfoldII
   PAS_chr1-3_0218_misf_G3 -> PAS_chr1-3_0218_misf_G4  (endoplasmic reticulum)

4562. PAS chr1-3 0218 sec Ubc6p Ubc7p Hrd1p Hrd3p Der1p complex
   PAS_chr1-3_0218_misf_G4 -> PAS_chr1-3_0218_misf_G5  (endoplasmic reticulum)

4563. PAS_chr1-3_0218_ERADM2_sec_Ubc6p_Ubc7p_Doa10p_complex
   PAS_chr1-3_0218_misf_G4 -> PAS_chr1-3_0218_misf_G5  (endoplasmic reticulum)

4564. PAS_chr1-3_0218_cycle_accumulation
   PAS_chr1-3_0218_misf -> PAS_chr1-3_0218_misf2  (endoplasmic reticulum)

4565. PAS chr1-3 0218 cycle accumulation sec acc kar2p complex
   90 ATP + 90 H2O + PAS_chr1-3_0218_misf2 -> 90 ADP + 90 Phosphate + 90 H+ + PAS_chr1-3_0218_misfolding_acc  (endoplasmic reticulum)

4566. PAS chr1-3 0218 ERAD sec Dsk2p Rad23p Uba1p complex
   PAS_chr1-3_0218_misf_G6 -> PAS_chr1-3_0218_misfolding  (cytoplasm)

4567. PAS_chr1-3_0218_degradation_misfolding_c
   PAS_chr1-3_0218_misfolding -> PAS_chr1-3_0218_subunit  (cytoplasm)

4568. r_PAS_chr1-3_0218_subunit_degradation
   447 H2O + 447 ATP + PAS_chr1-3_0218_subunit -> 447 H+ + 447 Phosphate + 9 L-Glutamine + 14 L-Glutamate + 447 ADP + 9 L-Methionine + 29 L-Serine + 17 L-Alanine + 28 L-Aspartate + 15 Glycine + 17 L-Asparagine + 17 L-Arginine + 7 L-Tryptophan + 18 L-Phenylalanine + 24 L-Lysine + 16 L-Tyrosine + 14 L-Threonine + 3 L-Cysteine + 29 L-Leucine + 8 L-Histidine + 17 L-Valine + 18 L-Proline + 36 L-Isoleucine  (cytoplasm)

4569. PAS_chr1-3_0218_COPII_TransM_ERGL1B_sec_Sec12p_Sar1p_Sec23p_Sec24p_Bet1p_Bos1p_complex Pre budding complex forming for soluble proteins
   H2O + GTP + PAS_chr1-3_0218 -> Phosphate + H+ + GDP + PAS_chr1-3_0218_COP_coated  (endoplasmic reticulum)

4570. PAS_chr1-3_0218_COPII_TransM_ERGL1B_sec_Sec12p_Sar1p_Shl23p_Lst1p_Bet1p_Bos1p_complex Pre budding complex forming for soluble proteins
   H2O + GTP + PAS_chr1-3_0218 -> Phosphate + H+ + GDP + PAS_chr1-3_0218_COP_coated  (endoplasmic reticulum)

4571. PAS_chr1-3_0218 Mature
   PAS_chr1-3_0218 -> PAS_chr1-3_0218_mature  (Golgi)

4572. PAS_chr1-3_0220 folding into m
   PAS_chr1-3_0220_peptide -> PAS_chr1-3_0220_folding  (mitochondrion)

4573. PAS_chr1-3_0220 Misfolding
   PAS_chr1-3_0220_folding -> PAS_chr1-3_0220_misfolding  (mitochondrion)

4574. PAS_chr1-3_0220 Misfolding
   PAS_chr1-3_0220_misfolding -> PAS_chr1-3_0220_subunit  (mitochondrion)

4575. PAS_chr1-3_0225_degradation_misfolding_c
   PAS_chr1-3_0225_misfolding -> PAS_chr1-3_0225_subunit  (cytoplasm)

4576. r_PAS_chr1-3_0225_subunit_degradation
   2250 H2O + 2250 ATP + PAS_chr1-3_0225_subunit -> 2250 H+ + 2250 Phosphate + 65 L-Glutamine + 87 L-Glutamate + 2250 ADP + 32 L-Methionine + 134 L-Serine + 81 L-Alanine + 68 L-Aspartate + 85 Glycine + 80 L-Asparagine + 85 L-Arginine + 36 L-Tryptophan + 126 L-Phenylalanine + 77 L-Lysine + 87 L-Tyrosine + 94 L-Threonine + 29 L-Cysteine + 203 L-Leucine + 39 L-Histidine + 104 L-Valine + 70 L-Proline + 150 L-Isoleucine  (cytoplasm)

4577. PAS chr1-3 0225 OG M1 M8 GLNG Golgi N linked glycosylation I sec Och1p complex
   GDP-D-mannose + PAS_chr1-3_0225_OG_M1_M8 -> GDP + PAS_chr1-3_0225_OG_M1_M8_GNG_G1  (Golgi)

4578. PAS chr1-3 0225 OG M1 M8 GLNG Golgi N linked glycosylation II sec MPOLI complex
   1.8 GDP-D-mannose + PAS_chr1-3_0225_OG_M1_M8_GNG_G1 -> 1.8 GDP + PAS_chr1-3_0225_OG_M1_M8_GNG_G2  (Golgi)

4579. PAS chr1-3 0225 OG M1 M8 GLNG Golgi N linked glycosylation III sec MPoLII complex
   6 GDP-D-mannose + PAS_chr1-3_0225_OG_M1_M8_GNG_G2 -> 6 GDP + PAS_chr1-3_0225_OG_M1_M8_GNG_G3  (Golgi)

4580. PAS chr1-3 0225 OG M1 M8 GLNG Golgi N linked glycosylation II sec Mnn2pA complex
   0.2 GDP-D-mannose + PAS_chr1-3_0225_OG_M1_M8_GNG_G3 -> 0.2 GDP + PAS_chr1-3_0225_OG_M1_M8_GNG_G4  (Golgi)

4581. PAS chr1-3 0225 OG M1 M8 GNG G4 GLOG Golgi O linked manosylation I sec KTR complex
   2 GDP-D-mannose + PAS_chr1-3_0225_OG_M1_M8_GNG_G4 -> 2 GDP + PAS_chr1-3_0225_OG_M1_M8_GNG_G4_GOG_G1  (Golgi)

4582. PAS_chr1-3_0225_OG_M1_M8_GNG_G4_GOG_G1 Mature
   PAS_chr1-3_0225_OG_M1_M8_GNG_G4_GOG_G1 -> PAS_chr1-3_0225_OG_M1_M8_GNG_G4_GOG_G1_mature  (Golgi)

4583. PAS chr1-3 0225 OG M1 M8 GLNG Golgi N linked glycosylation II sec Mnn2pB complex
   0.2 GDP-D-mannose + PAS_chr1-3_0225_OG_M1_M8_GNG_G3 -> 0.2 GDP + PAS_chr1-3_0225_OG_M1_M8_GNG_G4  (Golgi)

4584. PAS chr1-3 0225 OG M1 M8 GLNG Golgi N linked glycosylation II sec Mnn2pC complex
   0.2 GDP-D-mannose + PAS_chr1-3_0225_OG_M1_M8_GNG_G3 -> 0.2 GDP + PAS_chr1-3_0225_OG_M1_M8_GNG_G4  (Golgi)

4585. PAS_chr1-3_0226_degradation_misfolding_c
   PAS_chr1-3_0226_misfolding -> PAS_chr1-3_0226_subunit  (cytoplasm)

4586. r_PAS_chr1-3_0226_subunit_degradation
   674 H2O + 674 ATP + PAS_chr1-3_0226_subunit -> 674 H+ + 674 Phosphate + 13 L-Glutamine + 28 L-Glutamate + 674 ADP + 12 L-Methionine + 73 L-Serine + 46 L-Alanine + 45 L-Aspartate + 42 Glycine + 26 L-Asparagine + 7 L-Arginine + 5 L-Tryptophan + 22 L-Phenylalanine + 20 L-Lysine + 27 L-Tyrosine + 38 L-Threonine + 14 L-Cysteine + 29 L-Leucine + L-Histidine + 34 L-Valine + 14 L-Proline + 24 L-Isoleucine  (cytoplasm)

4587. PAS chr1-3 0226 GPI G6 M8 GLNG Golgi N linked glycosylation I sec Och1p complex
   GDP-D-mannose + PAS_chr1-3_0226_GPI_G6_M8 -> GDP + PAS_chr1-3_0226_GPI_G6_M8_GNG_G1  (Golgi)

4588. PAS chr1-3 0226 GPI G6 M8 GLNG Golgi N linked glycosylation II sec MPOLI complex
   1.8 GDP-D-mannose + PAS_chr1-3_0226_GPI_G6_M8_GNG_G1 -> 1.8 GDP + PAS_chr1-3_0226_GPI_G6_M8_GNG_G2  (Golgi)

4589. PAS chr1-3 0226 GPI G6 M8 GLNG Golgi N linked glycosylation III sec MPoLII complex
   6 GDP-D-mannose + PAS_chr1-3_0226_GPI_G6_M8_GNG_G2 -> 6 GDP + PAS_chr1-3_0226_GPI_G6_M8_GNG_G3  (Golgi)

4590. PAS chr1-3 0226 GPI G6 M8 GLNG Golgi N linked glycosylation II sec Mnn2pA complex
   0.2 GDP-D-mannose + PAS_chr1-3_0226_GPI_G6_M8_GNG_G3 -> 0.2 GDP + PAS_chr1-3_0226_GPI_G6_M8_GNG_G4  (Golgi)

4591. PAS_chr1-3_0226_GPI_G6_M8_GNG_G4 Mature
   PAS_chr1-3_0226_GPI_G6_M8_GNG_G4 -> PAS_chr1-3_0226_GPI_G6_M8_GNG_G4_mature  (Golgi)

4592. PAS chr1-3 0226 GPI G6 M8 GLNG Golgi N linked glycosylation II sec Mnn2pB complex
   0.2 GDP-D-mannose + PAS_chr1-3_0226_GPI_G6_M8_GNG_G3 -> 0.2 GDP + PAS_chr1-3_0226_GPI_G6_M8_GNG_G4  (Golgi)

4593. PAS chr1-3 0226 GPI G6 M8 GLNG Golgi N linked glycosylation II sec Mnn2pC complex
   0.2 GDP-D-mannose + PAS_chr1-3_0226_GPI_G6_M8_GNG_G3 -> 0.2 GDP + PAS_chr1-3_0226_GPI_G6_M8_GNG_G4  (Golgi)

4594. PAS chr1-3 0235 ERAD misfold sec Kar2p complex
   10 ATP + 10 H2O + PAS_chr1-3_0235 -> 10 ADP + 10 Phosphate + 10 H+ + PAS_chr1-3_0235_misf  (endoplasmic reticulum)

4595. PAS_chr1-3_0235_ERAD2B
   PAS_chr1-3_0235_misf -> PAS_chr1-3_0235_misf_G1  (endoplasmic reticulum)

4596. PAS_chr1-3_0235_ER no real function3
   PAS_chr1-3_0235_misf_G1 -> PAS_chr1-3_0235_misf_G2  (endoplasmic reticulum)

4597. PAS_chr1-3_0235_ER no real function4
   PAS_chr1-3_0235_misf_G2 -> PAS_chr1-3_0235_misf_G3  (endoplasmic reticulum)

4598. PAS chr1-3 0235 GPImisfoldII
   PAS_chr1-3_0235_misf_G3 -> PAS_chr1-3_0235_misf_G4  (endoplasmic reticulum)

4599. PAS_chr1-3_0235_Survaliancecplx formation of misfoled protein_Yos9p_Hrd3p_Hrd1p_Usa1p_Der1p
   PAS_chr1-3_0235_misf_G4 -> PAS_chr1-3_0235_misf_G5  (endoplasmic reticulum)

4600. PAS_chr1-3_0235_cycle_accumulation
   PAS_chr1-3_0235_misf -> PAS_chr1-3_0235_misf2  (endoplasmic reticulum)

4601. PAS chr1-3 0235 cycle accumulation sec acc kar2p complex
   100 ATP + 100 H2O + PAS_chr1-3_0235_misf2 -> 100 ADP + 100 Phosphate + 100 H+ + PAS_chr1-3_0235_misfolding_acc  (endoplasmic reticulum)

4602. PAS chr1-3 0235 ERAD sec Dsk2p Rad23p Uba1p complex
   PAS_chr1-3_0235_misf_G6 -> PAS_chr1-3_0235_misfolding  (cytoplasm)

4603. PAS_chr1-3_0235_degradation_misfolding_c
   PAS_chr1-3_0235_misfolding -> PAS_chr1-3_0235_subunit  (cytoplasm)

4604. r_PAS_chr1-3_0235_subunit_degradation
   494 H2O + 494 ATP + PAS_chr1-3_0235_subunit -> 494 H+ + 494 Phosphate + 11 L-Glutamine + 23 L-Glutamate + 494 ADP + 6 L-Methionine + 33 L-Serine + 13 L-Alanine + 22 L-Aspartate + 15 Glycine + 24 L-Asparagine + 21 L-Arginine + L-Tryptophan + 20 L-Phenylalanine + 19 L-Lysine + 22 L-Tyrosine + 28 L-Threonine + 5 L-Cysteine + 41 L-Leucine + 9 L-Histidine + 28 L-Valine + 15 L-Proline + 25 L-Isoleucine  (cytoplasm)

4605. PAS_chr1-3_0235_s_COPII_normal_ERGL1A_sec_Sec12p_Sar1p_Sec23p_Sec24p_Erv29p_Bet1p_Bos1p_complex Pre budding complex forming for soluble proteins
   H2O + GTP + PAS_chr1-3_0235 -> Phosphate + H+ + GDP + PAS_chr1-3_0235_COP_coated  (endoplasmic reticulum)

4606. PAS_chr1-3_0235_s_COPII_normal_ERGL1A_sec_Sec12p_Sar1p_Shl23p_Lst1p_Erv29p_Bet1p_Bos1p_complex Pre budding complex forming for soluble proteins
   H2O + GTP + PAS_chr1-3_0235 -> Phosphate + H+ + GDP + PAS_chr1-3_0235_COP_coated  (endoplasmic reticulum)

4607. PAS_chr1-3_0235 Mature
   PAS_chr1-3_0235 -> PAS_chr1-3_0235_mature  (Golgi)

4608. PAS_chr1-3_0235_mature_GLER3_final demand
   PAS_chr1-3_0235_mature -> PAS_chr1-3_0235_folding  (endoplasmic reticulum)

4609. PAS_chr1-3_0238 folding into m
   PAS_chr1-3_0238_peptide -> PAS_chr1-3_0238_folding  (mitochondrion)

4610. PAS_chr1-3_0238 Misfolding
   PAS_chr1-3_0238_folding -> PAS_chr1-3_0238_misfolding  (mitochondrion)

4611. PAS_chr1-3_0238 Misfolding
   PAS_chr1-3_0238_misfolding -> PAS_chr1-3_0238_subunit  (mitochondrion)

4612. PAS_chr1-3_0244 folding into m
   PAS_chr1-3_0244_peptide -> PAS_chr1-3_0244_folding  (mitochondrion)

4613. PAS_chr1-3_0244 Misfolding
   PAS_chr1-3_0244_folding -> PAS_chr1-3_0244_misfolding  (mitochondrion)

4614. PAS_chr1-3_0244 Misfolding
   PAS_chr1-3_0244_misfolding -> PAS_chr1-3_0244_subunit  (mitochondrion)

4615. PAS chr1-3 0248 ERAD misfold sec Kar2p complex
   6 ATP + 6 H2O + PAS_chr1-3_0248 -> 6 ADP + 6 Phosphate + 6 H+ + PAS_chr1-3_0248_misf  (endoplasmic reticulum)

4616. PAS_chr1-3_0248_ERAD2B
   PAS_chr1-3_0248_misf -> PAS_chr1-3_0248_misf_G1  (endoplasmic reticulum)

4617. PAS_chr1-3_0248_ER no real function3
   PAS_chr1-3_0248_misf_G1 -> PAS_chr1-3_0248_misf_G2  (endoplasmic reticulum)

4618. PAS_chr1-3_0248_ER no real function4
   PAS_chr1-3_0248_misf_G2 -> PAS_chr1-3_0248_misf_G3  (endoplasmic reticulum)

4619. PAS chr1-3 0248 GPImisfoldII
   PAS_chr1-3_0248_misf_G3 -> PAS_chr1-3_0248_misf_G4  (endoplasmic reticulum)

4620. PAS chr1-3 0248 sec Ubc6p Ubc7p Hrd1p Hrd3p Der1p complex
   PAS_chr1-3_0248_misf_G4 -> PAS_chr1-3_0248_misf_G5  (endoplasmic reticulum)

4621. PAS_chr1-3_0248_ERADM2_sec_Ubc6p_Ubc7p_Doa10p_complex
   PAS_chr1-3_0248_misf_G4 -> PAS_chr1-3_0248_misf_G5  (endoplasmic reticulum)

4622. PAS_chr1-3_0248_cycle_accumulation
   PAS_chr1-3_0248_misf -> PAS_chr1-3_0248_misf2  (endoplasmic reticulum)

4623. PAS chr1-3 0248 cycle accumulation sec acc kar2p complex
   60 ATP + 60 H2O + PAS_chr1-3_0248_misf2 -> 60 ADP + 60 Phosphate + 60 H+ + PAS_chr1-3_0248_misfolding_acc  (endoplasmic reticulum)

4624. PAS chr1-3 0248 ERAD sec Dsk2p Rad23p Uba1p complex
   PAS_chr1-3_0248_misf_G6 -> PAS_chr1-3_0248_misfolding  (cytoplasm)

4625. PAS_chr1-3_0248_degradation_misfolding_c
   PAS_chr1-3_0248_misfolding -> PAS_chr1-3_0248_subunit  (cytoplasm)

4626. r_PAS_chr1-3_0248_subunit_degradation
   301 H2O + 301 ATP + PAS_chr1-3_0248_subunit -> 301 H+ + 301 Phosphate + 11 L-Glutamine + 14 L-Glutamate + 301 ADP + L-Methionine + 26 L-Serine + 14 L-Alanine + 8 L-Aspartate + 18 Glycine + 5 L-Asparagine + 7 L-Arginine + 2 L-Tryptophan + 14 L-Phenylalanine + 17 L-Lysine + 6 L-Tyrosine + 11 L-Threonine + L-Cysteine + 26 L-Leucine + 2 L-Histidine + 18 L-Valine + 10 L-Proline + 22 L-Isoleucine  (cytoplasm)

4627. PAS_chr1-3_0248_COPII_TransM_ERGL1B_sec_Sec12p_Sar1p_Sec23p_Sec24p_Bet1p_Bos1p_complex Pre budding complex forming for soluble proteins
   H2O + GTP + PAS_chr1-3_0248 -> Phosphate + H+ + GDP + PAS_chr1-3_0248_COP_coated  (endoplasmic reticulum)

4628. PAS_chr1-3_0248_COPII_TransM_ERGL1B_sec_Sec12p_Sar1p_Shl23p_Lst1p_Bet1p_Bos1p_complex Pre budding complex forming for soluble proteins
   H2O + GTP + PAS_chr1-3_0248 -> Phosphate + H+ + GDP + PAS_chr1-3_0248_COP_coated  (endoplasmic reticulum)

4629. PAS_chr1-3_0248 Mature
   PAS_chr1-3_0248 -> PAS_chr1-3_0248_mature  (Golgi)